Lysine biosynthesis - Enterobacteriaceae bacterium ENNIH2
KEGG pathway ebc00300
Organism: Enterobacteriaceae bacterium ENNIH2 (Prokaryotes > Bacteria > Enterobacteria > unclassified Enterobacteriaceae)
Projected from a reference pathway through KEGG orthologs, so not all of it need apply to this organism.
Only part of this genome's gene assignments is listed here.
Class: Metabolism > Amino acid metabolism

Lysine biosynthesis, succinyl-DAP pathway, aspartate => lysine (module M00016, complete in this genome)
(1) L-Aspartate => 4-Phospho-L-aspartate. ATP + L-Aspartate <=> ADP + 4-Phospho-L-aspartate (R00480, EC 2.7.2.4). Catalysed by aspartate kinase: C2U52_06495, C2U52_22920; bifunctional aspartokinase / homoserine dehydrogenase 1: C2U52_03440; bifunctional aspartokinase / homoserine dehydrogenase 2: metL (C2U52_07520).
(2) 4-Phospho-L-aspartate => L-Aspartate 4-semialdehyde. L-Aspartate 4-semialdehyde + Orthophosphate + NADP+ <=> 4-Phospho-L-aspartate + NADPH + H+ (R02291, EC 1.2.1.11). Catalysed by aspartate-semialdehyde dehydrogenase: asd (C2U52_10055).
(3) L-Aspartate 4-semialdehyde => (2S,4S)-4-Hydroxy-2,3,4,5-tetrahydrodipicolinate. L-Aspartate 4-semialdehyde + Pyruvate <=> (2S,4S)-4-Hydroxy-2,3,4,5-tetrahydrodipicolinate + H2O (R10147, EC 4.3.3.7). Catalysed by 4-hydroxy-tetrahydrodipicolinate synthase: C2U52_07775, C2U52_12740, C2U52_16150, C2U52_22490, C2U52_22775.
(4) (2S,4S)-4-Hydroxy-2,3,4,5-tetrahydrodipicolinate => 2,3,4,5-Tetrahydrodipicolinate. 2,3,4,5-Tetrahydrodipicolinate + NAD+ + H2O <=> (2S,4S)-4-Hydroxy-2,3,4,5-tetrahydrodipicolinate + NADH + H+ (R04198, EC 1.17.1.8). Catalysed by 4-hydroxy-tetrahydrodipicolinate reductase: C2U52_03270. Alternatively: 2,3,4,5-Tetrahydrodipicolinate + NADP+ + H2O <=> (2S,4S)-4-Hydroxy-2,3,4,5-tetrahydrodipicolinate + NADPH + H+ (R04199, EC 1.17.1.8). Catalysed by 4-hydroxy-tetrahydrodipicolinate reductase: C2U52_03270.
(5) 2,3,4,5-Tetrahydrodipicolinate => N-Succinyl-2-L-amino-6-oxoheptanedioate. Succinyl-CoA + 2,3,4,5-Tetrahydrodipicolinate + H2O <=> CoA + N-Succinyl-2-L-amino-6-oxoheptanedioate (R04365, EC 2.3.1.117). Catalysed by 2,3,4,5-tetrahydropyridine-2,6-dicarboxylate N-succinyltransferase: dapD (C2U52_02575).
(6) N-Succinyl-2-L-amino-6-oxoheptanedioate <=> N-Succinyl-LL-2,6-diaminoheptanedioate. N-Succinyl-LL-2,6-diaminoheptanedioate + 2-Oxoglutarate <=> N-Succinyl-2-L-amino-6-oxoheptanedioate + L-Glutamate (R04475, EC 2.6.1.17). Catalysed by acetylornithine/N-succinyldiaminopimelate aminotransferase: C2U52_10365.
(7) N-Succinyl-LL-2,6-diaminoheptanedioate => LL-2,6-Diaminoheptanedioate. N-Succinyl-LL-2,6-diaminoheptanedioate + H2O <=> Succinate + LL-2,6-Diaminoheptanedioate (R02734, EC 3.5.1.18). Catalysed by succinyl-diaminopimelate desuccinylase: C2U52_16185.
(8) LL-2,6-Diaminoheptanedioate <=> meso-2,6-Diaminoheptanedioate (R02735, EC 5.1.1.7). Catalysed by diaminopimelate epimerase: C2U52_07095.
(9) meso-2,6-Diaminoheptanedioate => L-Lysine. meso-2,6-Diaminoheptanedioate <=> L-Lysine + CO2 (R00451, EC 4.1.1.20). Catalysed by diaminopimelate decarboxylase: C2U52_14030.

Further reactions
meso-2,6-Diaminoheptanedioate => UDP-N-acetylmuramoyl-L-alanyl-gamma-D-glutamyl-meso-2,6-diaminopimelate. ATP + UDP-N-acetylmuramoyl-L-alanyl-D-glutamate + meso-2,6-Diaminoheptanedioate <=> ADP + Orthophosphate + UDP-N-acetylmuramoyl-L-alanyl-gamma-D-glutamyl-meso-2,6-diaminopimelate (R02788, EC 6.3.2.13). Catalysed by UDP-N-acetylmuramoyl-L-alanyl-D-glutamate--2,6-diaminopimelate ligase: C2U52_02945.
UDP-N-acetylmuramoyl-L-alanyl-gamma-D-glutamyl-meso-2,6-diaminopimelate => UDP-N-acetylmuramoyl-L-alanyl-D-glutamyl-6-carboxy-L-lysyl-D-alanyl-D-alanine. ATP + UDP-N-acetylmuramoyl-L-alanyl-gamma-D-glutamyl-meso-2,6-diaminopimelate + D-Alanyl-D-alanine <=> ADP + Orthophosphate + UDP-N-acetylmuramoyl-L-alanyl-D-glutamyl-6-carboxy-L-lysyl-D-alanyl-D-alanine (R04617, EC 6.3.2.10). Catalysed by UDP-N-acetylmuramoyl-tripeptide--D-alanyl-D-alanine ligase: C2U52_02940.
L-Homoserine <=> L-Aspartate 4-semialdehyde. L-Homoserine + NAD+ <=> L-Aspartate 4-semialdehyde + NADH + H+ (R01773, EC 1.1.1.3). Catalysed by bifunctional aspartokinase / homoserine dehydrogenase 1: C2U52_03440; bifunctional aspartokinase / homoserine dehydrogenase 2: metL.
L-Homoserine <=> L-Aspartate 4-semialdehyde. L-Homoserine + NADP+ <=> L-Aspartate 4-semialdehyde + NADPH + H+ (R01775, EC 1.1.1.3). Catalysed by bifunctional aspartokinase / homoserine dehydrogenase 1: C2U52_03440; bifunctional aspartokinase / homoserine dehydrogenase 2: metL.

Modules complete in this genome
Lysine biosynthesis, succinyl-DAP pathway, aspartate => lysine (M00016)
